Roseburia_inulinivorans (ChildrenGutMicrobialGEMs): Pyruvate metabolism
Organism: Roseburia inulinivorans
7 reactions.

1. Acetyl-CoA:formate C-acetyltransferase (rxn00157), EC 2.3.1.54
   Acetyl-CoA + Formate <=> CoA + Pyruvate  (cytosol)

2. (S)-Lactate:ferricytochrome-c 2-oxidoreductase (rxn00145), EC 1.1.2.3
   L-Lactate + 2 Cytochrome c3+ <=> 2 H+ + Pyruvate + 2 Cytochrome c2+  (cytosol)

3. (S)-Malate:NADP+ oxidoreductase(oxaloacetate-decarboxylating) (rxn00159), EC 1.1.1.38
   NAD + L-Malate <=> NADH + Pyruvate + CO2  (cytosol)

4. ATP:pyruvate,orthophosphate phosphotransferase (rxn00151), EC 2.7.9.1
   H+ + ATP + Phosphate + Pyruvate <=> PPi + Phosphoenolpyruvate + AMP  (cytosol)

5. S-(2-Hydroxyacyl)glutathione hydrolase (rxn01274), EC 3.1.2.6
   H2O + (R)-S-Lactoylglutathione => H+ + GSH + D-Lactate  (cytosol)

6. Acetyl phosphate phosphohydrolase (rxn00227), EC 3.6.1.7
   Acetylphosphate + H2O => 2 H+ + Acetate + Phosphate  (cytosol)

7. Oxaloacetate carboxy-lyase (rxn00162), EC 1.1.1.38
   H+ + Oxaloacetate => Pyruvate + CO2  (cytosol)